KBase model GCF_000737595.1: Valine, leucine and isoleucine degradation
Organism: Synechococcus sp. KORDI-52
3 reactions and 1 gene.
The model file names no subsystems; reactions are grouped by the subsystem or pathway that their identifiers have in BiGG, VMH, KEGG or MetaCyc, so a group may be only a fragment of its pathway.

1. L-Isoleucine:2-oxoglutarate aminotransferase, EC 2.6.1.42
   2-Oxoglutarate + L-Isoleucine <-> L-Glutamate + 3MOP  (cytosol)
   Genes: KR52_RS08935

2. L-Valine:2-oxoglutarate aminotransferase, EC 2.6.1.42, 2.6.1.6
   2-Oxoglutarate + L-Valine <-> L-Glutamate + 3-Methyl-2-oxobutanoate  (cytosol)
   Genes: KR52_RS08935

3. L-Leucine:2-oxoglutarate aminotransferase, EC 2.6.1.42, 2.6.1.6, 2.6.1.67
   2-Oxoglutarate + L-Leucine <-> L-Glutamate + 4MOP  (cytosol)
   Genes: KR52_RS08935